Sulfur metabolism in Desulfovibrio fairfieldensis
Subsystem of 44742.4 (emmamglass/ProbioticsAndWomensHealth), a genome-scale metabolic model of Desulfovibrio fairfieldensis. It holds 7 reactions and 16 genes.
The model file names no subsystems; reactions are grouped by the subsystem or pathway that their identifiers have in BiGG, VMH, KEGG or MetaCyc, so a group may be only a fragment of its pathway.
Identifiers like pdl:Pyrde_0808 are KEGG genes, often of other species, which seem to stand in for this genome's matching genes.

- 3-phosphoadenylylsulfate + trdrd ⇌ Adenosine 3-5-bisphosphate + Sulfite + trdox + H+ in the cytosol. Phosphoadenylyl-Sulfate Reductase (Thioredoxin) (EC 1.8.4.8), encoded by pdl:Pyrde_0808 or dfi:AXF13_04710 or pis:Pisl_1809 or mpy:Mpsy_1635.
- HCN + H2S2O3 ⇌ Thiocyanate + H+ + Sulfite in the cytosol. thiosulfate:cyanide sulfurtranserase (EC 2.8.1.1), encoded by bri:FDF13_08965.
- Alkanesulfonate + O2 + FMNH2 ⇌ H2O + FMN + Sulfite + RCHO in the cytosol. alkanesulfonate, reduced-FMN:oxygen oxidoreductase (EC 1.14.14.5), encoded by pam:PANA_1376 or pkb:B4V02_14440.
- Methyl sulfide + H2O + mql7 ⇌ DMSO + Menaquinol in the cytosol. dimethyl sulfide:menaquinone oxidoreductase (EC 1.8.5.3), encoded by bto:WQG_10790 or dfi:AXF13_11335 or dfi:AXF13_11330 or dfi:AXF13_11340.
- H2O + 3-phosphoadenylylsulfate → Phosphate + APS in the cytosol. 3'-Phospho-5'-Adenylyl Sulfate 3'-Phosphohydrolase (EC 3.1.3.7), encoded by dfi:AXF13_12940 or euz:DVS28_a3381.
- APS + FADH2 → FAD + AMP + H+ + Sulfite in the cytosol. Amp,Sulfite:Acceptor Oxidoreductase (Adenosine-5'-Phosphosulfate-Forming) (EC 1.8.99.2), encoded by dfi:AXF13_12615 or dfi:AXF13_12610 or rob:CK5_24520.
- H2O + Homocysteine → NH3 + H+ + 2-Oxobutyrate + H2S in the cytosol. L-Homocysteine Hydrogen-Sulfide-Lyase (Deaminating; 2-Oxobutanoate-Forming) (EC 4.4.1.2), no gene assigned.